Fatty acid oxidation in Enterococcus faecalis TR161
Subsystem of AGORA2 Enterococcus faecalis TR161, a genome-scale metabolic model of Enterococcus faecalis TR161, version 2.01. It holds 3 reactions and 5 genes.

- Acetyl-CoA + ATP + Bicarbonate → ADP + H+ + Malonyl-CoA + phosphate in the cytosol. Acetyl Coenzyme A Carboxylase (EC 6.4.1.2), encoded by WQ5_RS04135.
- acyl carrier protein + Malonyl-CoA ⇌ CoA + Malonyl-[acyl-carrier protein] in the cytosol. Malonyl Coenzyme A-Acp Transacylase (EC 2.3.1.85), encoded by WQ5_RS16060.
- acyl carrier protein + Acetyl-CoA ⇌ Acetyl-ACP + CoA in the cytosol. Acetyl Coenzyme A Acp Transacylase (EC 2.3.1.38), encoded by WQ5_RS16075 and (WQ5_RS16050 or WQ5_RS19380).